Styrene degradation in Fibrella aestuarina BUZ 2
Subsystem of Path2Models BMID000000142780, a genome-scale metabolic model of Fibrella aestuarina BUZ 2. It holds 4 reactions and 3 genes.
The model assigns no subsystems; reactions are grouped by the KEGG pathway of their KEGG reaction, so a group may be only a fragment of its pathway. Arrows are two-way because the pipeline did not curate directions.

reaction | equation | compartment | EC | gene rule | PMID
Homogentisate:oxygen 1,2-oxidoreductase (decyclizing) | H(+) + 4-maleylacetoacetate <=> homogentisate + dioxygen | intracellular | 1.13.11.5 | FAES_3680 | -
4-fumarylacetoacetate fumarylhydrolase | H2O + 4-fumarylacetoacetate(2-) <=> H(+) + acetoacetate + fumarate(2-) | intracellular | 3.7.1.2 | FAES_3679 | -
2-phenylacetamide amidohydrolase | H(+) + H2O + 2-phenylacetamide <=> H(+) + NH4(+) + phenylacetate | intracellular | 3.5.1.4 | FAES_4350 | -
R05551 | H2O + acrylamide <=> acrylate + NH4(+) | intracellular | 3.5.1.4, 3.5.1.49 | FAES_4350 | -